blankName (saracardoso/Metabolic_Models): Histidine metabolism
Organism: Homo sapiens
15 reactions and 45 genes.

1. MAR04658, EC 2.1.2.5
   5-formiminotetrahydrofolate + glutamate -> H+ + N-formimino-L-glutamate + THF  (cytosol)
   Genes: FTCD
   Evidence: PMID 10773664, 13672973, 14697341, 15272307, 7050870, 9677387 Closed in the default model.

2. Formation of homocarnosine (MAR04606), EC 6.3.2.11
   4-aminobutyrate + ATP + histidine -> AMP + H+ + homocarnosine + PPi  (cytosol)
   Genes: CARNS1
   Evidence: PMID 448355, 487087 Closed in the default model.

3. Hydrolysis of homocarnosine (MAR04607), EC 3.4.13.18, 3.4.13.20
   H2O + homocarnosine -> 4-aminobutyrate + histidine  (cytosol)
   Genes: CNDP2 or CNDP1
   Evidence: PMID 2334521, 4026801 Closed in the default model.

4. MAR04428, EC 4.1.1.22, 4.1.1.28
   H+ + histidine -> CO2 + histamine  (cytosol)
   Genes: DDC or HDC
   Evidence: PMID 11513473, 6778871

5. MAR04429, EC 2.1.1.8
   histamine + SAM -> H+ + N-methylhistamine + SAH  (cytosol)
   Genes: HNMT

6. MAR04430, EC 1.4.3.4
   H2O + N-methylhistamine + O2 -> H+ + H2O2 + methylimidazole-acetaldehyde + NH3  (cytosol)
   Genes: AOC1 or MAOB or AOC3 or AOC2 or MAOA

7. MAR04431, EC 1.2.1.5
   H2O + methylimidazole-acetaldehyde + NAD+ -> 2 H+ + methylimidazoleacetic acid + NADH  (cytosol)
   Genes: ALDH3B1 or ALDH3A1 or ALDH3B2 or ALDH1A3

8. MAR08783, EC 1.4.3.6, 1.4.3.21, 1.4.3.22
   H2O + histamine + O2 -> H+ + H2O2 + imidazole-4-acetaldehyde + NH3  (cytosol)
   Genes: AOC1 or AOC3 or AOC2

9. MAR08784, EC 1.2.1.3
   H2O + imidazole-4-acetaldehyde + NAD+ -> 2 H+ + imidazole-4-acetate + NADH  (cytosol)
   Genes: ALDH3A2 or ALDH2 or ALDH1B1 or ALDH9A1 or ALDH7A1

10. MAR04437, EC 4.3.1.3
   histidine -> H+ + NH3 + urocanate  (cytosol)
   Genes: HAL
   Evidence: PMID 9432011

11. MAR04712, EC 4.2.1.49
   H2O + urocanate -> 4-imidazolone-5-propanoate  (cytosol)
   Genes: UROC1
   Evidence: PMID 14702039 Closed in the default model.

12. MAR04660, EC 3.5.2.7
   4-imidazolone-5-propanoate + H2O -> H+ + N-formimino-L-glutamate  (cytosol)
   Genes: AMDHD1
   Evidence: PMID 13739526, 13914653 Closed in the default model.

13. Formation of Methyl-Histidine (MAR09939), EC 2.1.1.-
   histidine + SAM <-> H+ + SAH + 3-Methylhistidine  (cytosol)
   Evidence: PMID 21962087

14. MAR05338, EC 2.3.1.199
   acetyl-CoA + S-[2-carboxy-1-(1H-imidazol-4-yl)ethyl]-L-cysteine -> CoA + H+ + N-acetyl-S-[2-carboxy-1-(1H-imidazol-4-yl)ethyl]-L-cysteine  (cytosol)
   Genes: ELOVL5 or ELOVL1 or ELOVL4 or ELOVL3 or ELOVL7 or ELOVL6 or ELOVL2
   Evidence: PMID 8898873, 11669511 Closed in the default model.

15. MAR05339, EC 3.5.1.-
   H2O + N-acetyl-S-[2-carboxy-1-(1H-imidazol-4-yl)ethyl]-L-cysteine -> acetate + S-[2-carboxy-1-(1H-imidazol-4-yl)ethyl]-L-cysteine  (cytosol)
   Genes: SIRT2 or SIRT6 or ACER3 or SIRT1 or SIRT5 or OARD1 or ACY3 or MACROD1 or NAAA or SIRT3 or NTAQ1 or NTAN1 or MACROD2 or SIRT7
   Evidence: PMID 11669511, 8898873 Closed in the default model.

Genes: CARNS1, CNDP2, CNDP1, DDC, HDC, HNMT, AOC1, MAOB, AOC3, AOC2, MAOA, ALDH3B1, ALDH3A1, ALDH3B2, ALDH1A3, HAL, FTCD, AMDHD1, UROC1, ELOVL5, ELOVL1, ELOVL4, ELOVL3, ELOVL7, ELOVL6, ELOVL2, SIRT2, SIRT6, ACER3, SIRT1, SIRT5, OARD1, ACY3, MACROD1, NAAA, SIRT3, NTAQ1, NTAN1, MACROD2, SIRT7, ALDH3A2, ALDH2, ALDH1B1, ALDH9A1, ALDH7A1